# DNA replication - Brucella canis RM6/66
KEGG pathway bcar03030
Organism: Brucella canis RM6/66 (Prokaryotes > Bacteria > Alphaproteobacteria > Brucella)
Derived from the reference map by orthology, which does not show that the pathway is active here.
Class: Genetic Information Processing > Replication and repair

A complex network of interacting proteins and enzymes is required for DNA replication. Generally, DNA replication follows a multistep enzymatic pathway. At the DNA replication fork, a DNA helicase (DnaB or MCM complex) precedes the DNA synthetic machinery and unwinds the duplex parental DNA in cooperation with the SSB or RPA. On the leading strand, replication occurs continuously in a 5 to 3 direction, whereas on the lagging strand, DNA replication occurs discontinuously by synthesis and joining of short Okazaki fragments. In prokaryotes, the leading strand replication apparatus consists of a DNA polymerase (pol III core), a sliding clamp (beta), and a clamp loader (gamma delta complex). The DNA primase (DnaG) is needed to form RNA primers. Normally, during replication of the lagging-strand DNA template, an RNA primer is removed either by an RNase H or by the 5 to 3 exonuclease activity of DNA pol I, and the DNA ligase joins the Okazaki fragments. In eukaryotes, three DNA polymerases (alpha, delta, and epsilon) have been identified. DNA primase forms a permanent complex with DNA polymerase alpha. PCNA and RFC function as a clamp and a clamp loader. FEN 1 and RNase H1 remove the RNA from the Okazaki fragments and DNA ligase I joins the DNA.

Genes:
* dnaQ (DK60_5): DNA polymerase III, epsilon subunit [K02342; EC 2.7.7.7]
* DK60_2333: exonuclease, DNA polymerase III, epsilon subunit family domain protein [K02342; EC 2.7.7.7]
* DK60_2694: exonuclease family protein [K02342; EC 2.7.7.7]
* dnaE (DK60_887): DNA polymerase III, alpha subunit [K02337; EC 2.7.7.7]
* dnaX (DK60_145): DNA polymerase III, subunit gamma and tau [K02343; EC 2.7.7.7]
* holB (DK60_1047): DNA polymerase III, delta' subunit [K02341; EC 2.7.7.7]
* holA (DK60_2031): DNA polymerase III, delta subunit [K02340; EC 2.7.7.7]
* DK60_759: DNA polymerase III chi subunit, HolC family protein [K02339; EC 2.7.7.7]
* dnaN (DK60_115): DNA polymerase III, beta subunit [K02338; EC 2.7.7.7]
* dnaB (DK60_533): replicative DNA helicase [K02314; EC 5.6.2.3]
* dnaG (DK60_1507): DNA primase [K02316; EC 2.7.7.101]
* ssb4 (DK60_1156): single-stranded DNA-binding protein [K03111]
* DK60_561: RNase H family protein [K03469; EC 3.1.26.4]
* DK60_475: ribonuclease HII family protein [K03470; EC 3.1.26.4]
* polA (DK60_229): DNA polymerase I [K02335; EC 2.7.7.7]
* ligA (DK60_1451): DNA ligase, NAD-dependent [K01972; EC 6.5.1.2]
